# Starch and sucrose metabolism - Arthrobacter sp. Hiyo8
KEGG pathway arh00500
Organism: Arthrobacter sp. Hiyo8 (Prokaryotes > Bacteria > Actinomycetota > Arthrobacter)
Genes are placed on KEGG's reference pathway by orthology. The organism may not use every step.
Class: Metabolism > Carbohydrate metabolism

## Glycogen degradation, glycogen => glucose-6P (module M00855, complete in this genome)
1) Starch => D-Glucose 1-phosphate. Starch + Orthophosphate <=> Amylose + D-Glucose 1-phosphate (R02111, EC 2.4.1.1). Catalysed by glycogen phosphorylase: AHiyo8_25900, AHiyo8_60750; 4-alpha-glucanotransferase: AHiyo8_32790; glycogen debranching enzyme: AHiyo8_25920.
2) D-Glucose 1-phosphate <=> D-Glucose 6-phosphate (R08639, EC 5.4.2.2). Catalysed by phosphoglucomutase: AHiyo8_33840.

## Trehalose biosynthesis, D-glucose-1P => trehalose (module M00565, partly present)
1) D-Glucose 1-phosphate => ADP-glucose. ATP + D-Glucose 1-phosphate <=> Diphosphate + ADP-glucose (R00948, EC 2.7.7.27). Catalysed by glucose-1-phosphate adenylyltransferase: AHiyo8_60770, AHiyo8_63570.
2) ADP-glucose => Amylose. Reaction R02421. No gene is listed for this step.
3) Amylose <=> Starch (R02110, EC 2.4.1.18). Catalysed by 1,4-alpha-glucan branching enzyme: AHiyo8_25790.
4) Starch => Maltodextrin. Starch + n H2O <=> (n+1) Maltodextrin (R11261, EC 3.2.1.68). Catalysed by isoamylase: AHiyo8_51560.
5) Maltodextrin <=> 1-alpha-D-[(1->4)-alpha-D-Glucosyl](n-1)-alpha-D-glucopyranoside. Reaction R01824. No gene is listed for this step.
6) 1-alpha-D-[(1->4)-alpha-D-Glucosyl](n-1)-alpha-D-glucopyranoside => alpha,alpha-Trehalose. 1-alpha-D-[(1->4)-alpha-D-Glucosyl](n-1)-alpha-D-glucopyranoside + H2O <=> alpha,alpha-Trehalose + Maltodextrin (R11256, EC 3.2.1.141). Catalysed by maltooligosyltrehalose trehalohydrolase: AHiyo8_51630.

## Further reactions
- D-Glucose 1-phosphate => UDP-glucose. UTP + D-Glucose 1-phosphate <=> Diphosphate + UDP-glucose (R00289, EC 2.7.7.9). Catalysed by UTP--glucose-1-phosphate uridylyltransferase: AHiyo8_46480, AHiyo8_52150.
- D-Glucose => D-Glucose 6-phosphate. ATP + D-Glucose <=> ADP + D-Glucose 6-phosphate (R00299, EC 2.7.1.2). Catalysed by glucokinase: AHiyo8_12200, AHiyo8_15370, AHiyo8_26900.
- UDP-glucose + D-Glucose 6-phosphate => alpha,alpha'-Trehalose 6-phosphate. UDP-glucose + alpha-D-Glucose 6-phosphate <=> UDP + alpha,alpha'-Trehalose 6-phosphate (R02737, EC 2.4.1.15). Catalysed by trehalose 6-phosphate synthase: AHiyo8_25570.
- alpha,alpha-Trehalose => alpha,alpha'-Trehalose 6-phosphate. alpha,alpha-Trehalose + Protein N(pi)-phospho-L-histidine <=> alpha,alpha'-Trehalose 6-phosphate + Protein histidine (R02780, EC 2.7.1.201). Catalysed by sugar PTS system EIIA component: AHiyo8_09940.
- D-Glucose 1-phosphate + ADP-glucose => alpha-Maltose 1-phosphate. ADP-glucose + D-Glucose 1-phosphate <=> ADP + alpha-Maltose 1-phosphate (R11530, EC 2.4.1.342). Catalysed by alpha-maltose-1-phosphate synthase: AHiyo8_63590.
- alpha-Maltose 1-phosphate => Amylose. alpha-Maltose 1-phosphate + Amylose(n) <=> Orthophosphate + Amylose(n+2) (R09994, EC 2.4.99.16). Catalysed by starch synthase (maltosyl-transferring): AHiyo8_25850.
- Cellobiose => D-Glucose. Cellobiose + H2O <=> 2 D-Glucose (R00306, EC 3.2.1.21). Catalysed by beta-glucosidase: AHiyo8_09020; beta-glucosidase: AHiyo8_30730, AHiyo8_50710.
- 6-Phospho-beta-D-glucosyl-(1,4)-D-glucose => D-Glucose 6-phosphate + D-Glucose. 6-Phospho-beta-D-glucosyl-(1,4)-D-glucose + H2O <=> D-Glucose + D-Glucose 6-phosphate (R00839, EC 3.2.1.86). Catalysed by 6-phospho-beta-glucosidase: AHiyo8_15460; 6-phospho-beta-glucosidase: AHiyo8_09930.
- Cellodextrin => Cellobiose + D-Glucose. Cellodextrin + (n-2) H2O <=> (n-2) D-Glucose + Cellobiose (R02887, EC 3.2.1.21). Catalysed by beta-glucosidase: AHiyo8_09020; beta-glucosidase: AHiyo8_30730, AHiyo8_50710.
- Starch <=> Dextrin + Maltose (R02112, EC 3.2.1.1). Catalysed by maltose alpha-D-glucosyltransferase / alpha-amylase: AHiyo8_25830.
- Maltose => D-Glucose. Maltose + H2O <=> 2 D-Glucose (R00028, EC 3.2.1.20). Catalysed by alpha-glucosidase: AHiyo8_30300.
- Maltose <=> alpha,alpha-Trehalose (R01557, EC 5.4.99.16). Catalysed by maltose alpha-D-glucosyltransferase / alpha-amylase: AHiyo8_25830.
- Maltose => Maltose 6'-phosphate. Protein N(pi)-phospho-L-histidine + Maltose <=> Protein histidine + Maltose 6'-phosphate (R04111, EC 2.7.1.208). Catalysed by sugar PTS system EIIA component: AHiyo8_09940.
- Maltose => D-Glucose + Amylose. Amylose + n D-Glucose <=> n Maltose (R05196, EC 2.4.1.25). Catalysed by 4-alpha-glucanotransferase: AHiyo8_32790.
- Maltose => alpha-Maltose 1-phosphate. ATP + Maltose <=> ADP + alpha-Maltose 1-phosphate (R09945, EC 2.7.1.175). Catalysed by maltokinase: AHiyo8_25810.
- Maltodextrin => Maltose. Maltodextrin + H2O <=> Maltose (R11262, EC 3.2.1.1). Catalysed by maltose alpha-D-glucosyltransferase / alpha-amylase: AHiyo8_25830.
- Sucrose => D-Glucose + D-Fructose. Sucrose + H2O <=> D-Fructose + D-Glucose (R00801, EC 3.2.1.20, 3.2.1.26). Catalysed by alpha-glucosidase: AHiyo8_30300; beta-fructofuranosidase: AHiyo8_08900, AHiyo8_31290.
- D-Fructose => D-Fructose 6-phosphate. ATP + D-Fructose <=> ADP + D-Fructose 6-phosphate (R00760, EC 2.7.1.4). Catalysed by fructokinase: AHiyo8_09260, AHiyo8_30410, AHiyo8_34010.
- Sucrose 6-phosphate => D-Fructose + D-Glucose 6-phosphate. Sucrose 6-phosphate + H2O <=> D-Fructose + D-Glucose 6-phosphate (R03921, EC 3.2.1.26). Catalysed by beta-fructofuranosidase: AHiyo8_08900, AHiyo8_31290.
- Sucrose => Levan + D-Glucose. D-Glucose + Levan <=> Sucrose + Levan (R05140, EC 2.4.1.10). Catalysed by levansucrase: AHiyo8_16260.
- Levan <=> Levanbiose (R11311, EC 3.2.1.65). Catalysed by levanase: AHiyo8_27560.
- beta-D-Glucoside => D-Glucose. beta-D-Glucoside + H2O <=> D-Glucose + ROH (R03527, EC 3.2.1.21). Catalysed by beta-glucosidase: AHiyo8_09020; beta-glucosidase: AHiyo8_30730, AHiyo8_50710.

## Modules complete in this genome
- Glycogen degradation, glycogen => glucose-6P (M00855)
